ecoli_k12_genome (kshitijtandon/fisabio-gapseq-workshop): 2,4,6-trichlorophenol degradation
Organism: an organism or community that the file does not name
3 reactions and 8 genes.

1. 3-oxoadipate:NAD+ oxidoreductase (rxn02141_c0), EC 1.3.1.32
   H+ + NADH + Maleylacetate → NAD + 3-Oxoadipate  (cytosol)
   Genes: NP_414846.1 or NP_415816.1 or NP_415903.4 or NP_415933.1 or NP_415961.1 or NP_416042.2 or NP_417147.1 or NP_418045.4
   KEGG R02988; MetaNetX MNXR107871

2. 3-oxoadipate:NADP+ oxidoreductase (rxn02142_c0), EC 1.3.1.32
   H+ + NADPH + Maleylacetate → NADP + 3-Oxoadipate  (cytosol)
   Genes: NP_414846.1 or NP_415816.1 or NP_415903.4 or NP_415933.1 or NP_415961.1 or NP_416042.2 or NP_417147.1 or NP_418045.4
   KEGG R02989; MetaNetX MNXR107872

3. maleylacetate reductase (rxn16086_c0), EC 1.3.1.32
   H+ + NADH + 5-Methylmaleylacetate → NAD + 2-Methyl-3-oxoadipate  (cytosol)
   Genes: NP_414846.1 or NP_415816.1 or NP_415903.4 or NP_415933.1 or NP_415961.1 or NP_416042.2 or NP_417147.1 or NP_418045.4

Genes: NP_414846.1, NP_415816.1, NP_415903.4, NP_415933.1, NP_415961.1, NP_416042.2, NP_417147.1, NP_418045.4